One subsystem of MEint14260Balanced (celawson87/reverseEcology), a genome-scale metabolic model of an organism or community that the file does not name: 4 reactions and 4 genes.

1. UDP-N-acetylmuramate:L-alanine ligase (ADP-forming), EC 6.3.2.8
   L-Alanine + ATP + UDP-MurNAc → H+ + Phosphate + ADP + UDP-N-acetylmuramoyl-L-alanine  (cytoplasm)
   Genes: kb|g.236131.CDS.162

2. UDP-N-acetylmuramoyl-L-alanine:D-glutamate ligase(ADP-forming), EC 6.3.2.9
   ATP + UDP-N-acetylmuramoyl-L-alanine + D-Glutamate → H+ + Phosphate + ADP + UDP-N-acetylmuramoyl-L-alanyl-D-glutamate  (cytoplasm)
   Genes: kb|g.236131.CDS.1268

3. UDPMurAc(oyl-L-Ala-D-gamma-Glu-L-Lys-D-Ala-D-Ala):undecaprenyl-, EC 2.7.8.13
   UDP-N-acetylmuramoyl-L-alanyl-D-glutamyl-6-carboxy-L-lysyl-D-alanyl- D-alanine + Undecaprenylphosphate ⇌ UMP + Undecaprenyl-diphospho-N-acetylmuramoyl-L-alanyl-D-glutamyl-meso-2-6-diaminopimeloyl-D-alanyl-D-alanine  (cytoplasm)
   Genes: kb|g.236131.CDS.159 or kb|g.236131.CDS.776

4. UDPMurAc(oyl-L-Ala-D-gamma-Glu-L-Lys-D-Ala-D-Ala):undecaprenyl-, EC 2.7.8.13
   Undecaprenylphosphate + UDPMurAc(oyl-L-Ala-D-gamma-Glu-L-Lys-D-Ala-D-Ala) ⇌ UMP + MurAc(oyl-L-Ala-D-gamma-Glu-L-Lys-D-Ala-D-Ala)-diphospho- undecaprenol  (cytoplasm)
   Genes: kb|g.236131.CDS.159 or kb|g.236131.CDS.776

Subsystem: Peptidoglycan Biosynthesis|Peptidoglycan Biosynthesis 2